Path2Models BMID000000142482: Pentose and glucuronate interconversions
Organism: Escherichia coli (strain UM146)
27 reactions and 43 genes.
The model assigns no subsystems; reactions are grouped by the KEGG pathway of their KEGG reaction, so a group may be only a fragment of its pathway. Arrows are two-way because the pipeline did not curate directions.

1. D-Ribulose-5-phosphate 3-epimerase, EC 5.1.3.1
   D-xylulose 5-phosphate(2-) <=> D-ribulose 5-phosphate(2-)  (intracellular)
   Genes: UM146_16985 or MetaCyc_GI9Z_3395_MONOMER

2. ATP:D-ribulose 5-phosphotransferase, EC 2.7.1.16, 2.7.1.47
   H(+) + D-ribulose 5-phosphate(2-) + ADP <=> ATP + D-Ribulose  (intracellular)
   Genes: UM146_23100

3. 3-dehydro-L-gulonate-6-phosphate carboxy-lyase, EC 4.1.1.85
   H(+) + 3-dehydro-L-gulonate 6-phosphate <=> L-xylulose 5-phosphate(2-) + CO(2)  (intracellular)
   Genes: UM146_18085 or UM146_21220 or MetaCyc_GI9Z_3612_MONOMER or MetaCyc_GI9Z_4241_MONOMER

4. L-ribulose-5-phosphate 3-epimerase, EC 5.-.-.-, 5.1.3.1, 5.1.3.22
   L-xylulose 5-phosphate(2-) <=> L-ribulose 5-phosphate(2-)  (intracellular)
   Genes: UM146_18090 or UM146_21225 or MetaCyc_GI9Z_3613_MONOMER or MetaCyc_GI9Z_4242_MONOMER

5. ATP:L-ribulose 5-phosphotransferase, EC 2.7.1.16
   H(+) + ADP + L-ribulose 5-phosphate(2-) <=> L-Ribulose + ATP  (intracellular)
   Genes: UM146_23100

6. L-Arabinose aldose-ketose-isomerase, EC 5.3.1.4
   L-arabinopyranose <=> L-Ribulose  (intracellular)
   Genes: UM146_23095

7. L-ribulose-5-phosphate 4-epimerase, EC 5.1.3.4
   D-xylulose 5-phosphate(2-) <=> L-ribulose 5-phosphate(2-)  (intracellular)
   Genes: UM146_18095 or UM146_23090 or UM146_21230 or MetaCyc_GI9Z_3614_MONOMER or MetaCyc_GI9Z_4243_MONOMER or MetaCyc_GI9Z_4612_MONOMER

8. ATP:L-xylulose 5-phosphotransferase, EC 2.7.1.53
   H(+) + L-xylulose 5-phosphate(2-) + ADP <=> ATP + L-Xylulose  (intracellular)
   Genes: UM146_18080

9. ATP:L-xylulose 1-phosphotransferase, EC 2.7.1.5
   ATP + L-Xylulose <=> ADP + L-Xylulose 1-phosphate  (intracellular)
   Genes: UM146_19745

10. L-xylulose 1-phosphate glycolaldehyde-lyase (glycerone-phosphate-forming), EC 4.1.2.19
   H(+) + glycolaldehyde + glycerone phosphate <=> L-Xylulose 1-phosphate  (intracellular)
   Genes: UM146_19735

11. ATP:3-dehydro-L-gulonate 6-phosphotransferase, EC 2.7.1.53
   H(+) + 3-dehydro-L-gulonate 6-phosphate + ADP <=> ATP + 3-dehydro-L-gulonate  (intracellular)
   Genes: UM146_18080

12. 3-Dehydro-L-gulonate:NAD+ 2-oxidoreductase, EC 1.1.1.130
   H(+) + NADH(2-) + 2,3-diketogulonate <=> 3-dehydro-L-gulonate + NAD(+)  (intracellular)
   Genes: UM146_18045

13. 3-Dehydro-L-gulonate:NADP+ 2-oxidoreductase, EC 1.1.1.130
   H(+) + NADPH + 2,3-diketogulonate <=> NADP(+) + 3-dehydro-L-gulonate  (intracellular)
   Genes: UM146_18045 or MetaCyc_GI9Z_3606_MONOMER

14. UDP-glucose:NAD+ 6-oxidoreductase, EC 1.1.1.22
   H2O + UDP-D-glucose(2-) + 2 NAD(+) <=> 3 H(+) + 2 NADH(2-) + UDP-alpha-D-glucuronate(3-)  (intracellular)
   Genes: UM146_06655 or MetaCyc_GI9Z_1326_MONOMER

15. D-Mannonate:NAD+ 5-oxidoreductase, EC 1.1.1.57
   H(+) + NADH(2-) + D-fructuronate <=> D-mannonate + NAD(+)  (intracellular)
   Genes: UM146_22300

16. D-mannonate hydro-lyase, EC 4.2.1.8
   H2O + 2-dehydro-3-deoxy-D-gluconate <=> D-mannonate  (intracellular)
   Genes: UM146_22295 or MetaCyc_GI9Z_175_MONOMER or MetaCyc_GI9Z_4453_MONOMER

17. D-Altronate:NAD+ 3-oxidoreductase, EC 1.1.1.57, 1.1.1.58
   H(+) + NADH(2-) + D-Tagaturonate <=> D-altronate + NAD(+)  (intracellular)
   Genes: UM146_09410

18. D-altronate hydro-lyase (2-dehydro-3-deoxy-D-gluconate-forming), EC 4.2.1.7
   H2O + 2-dehydro-3-deoxy-D-gluconate <=> D-altronate  (intracellular)
   Genes: UM146_00860 or MetaCyc_GI9Z_175_MONOMER

19. 2-Dehydro-3-deoxy-D-gluconate:NAD+ 5-oxidoreductase, EC 1.1.1.125, 1.1.1.127
   H(+) + NADH(2-) + 3-deoxy-D-glycero-hexo-2,5-diulosonate <=> 2-dehydro-3-deoxy-D-gluconate + NAD(+)  (intracellular)
   Genes: UM146_02215

20. beta-D-glucuronoside glucuronosohydrolase, EC 3.2.1.31
   acceptor beta-D-glucuronoside + H2O <=> D-glucopyranuronate + a primary alcohol  (intracellular)
   Genes: UM146_09070

21. D-glucuronate aldose-ketose-isomerase, EC 5.3.1.12
   D-glucopyranuronate <=> D-fructuronate  (intracellular)
   Genes: UM146_00855

22. ATP:D-xylulose 5-phosphotransferase, EC 2.7.1.17
   H(+) + D-xylulose 5-phosphate(2-) + ADP <=> ATP + D-Xylulose  (intracellular)
   Genes: UM146_17990

23. D-xylose aldose-ketose-isomerase, EC 5.3.1.5
   D-xylose <=> D-Xylulose  (intracellular)
   Genes: UM146_17995

24. UTP:alpha-D-glucose-1-phosphate uridylyltransferase, EC 2.7.7.9
   H(+) + diphosphate(3-) + UDP-D-glucose(2-) <=> H(+) + UTP (3-) + alpha-D-glucose 1-phosphate(2-)  (intracellular)
   Genes: UM146_06585 or UM146_10890 or MetaCyc_GI9Z_1314_MONOMER or MetaCyc_GI9Z_2157_MONOMER

25. D-Galacturonate aldose-ketose-isomerase, EC 5.3.1.12
   D-Tagaturonate <=> alpha-D-galacturonate  (intracellular)
   Genes: UM146_00855

26. Pectin pectylhydrolase, EC 3.1.1.11
   H2O + a pectin <=> methanol + Pectate  (intracellular)
   Genes: UM146_13790

27. 5-Dehydro-4-deoxy-D-glucuronate ketol-isomerase, EC 5.3.1.17
   5-dehydro-4-deoxy-D-glucuronate <=> 3-deoxy-D-glycero-hexo-2,5-diulosonate  (intracellular)
   Genes: UM146_02210 or MetaCyc_GI9Z_446_MONOMER